AGORA2 Escherichia coli O104 H4 str 11 4404: Tryptophan metabolism
Organism: Escherichia coli O104 H4 str 11 4404
18 reactions and 25 genes.

- 5-hydroxy-L-tryptophan + H+ -> CO2 + Serotonin in the cytosol. 5-Hydroxy-L-Tryptophan Decarboxy-Lyase (EC 4.1.1.28), encoded by WP_001005579.1 or EUHG_RS11930.
- 5-hydroxykynurenine + H+ -> 5-Hydroxykynurenamine + CO2 in the cytosol. 5-Hydroxykynurenamine Decarboxy-Lyase (EC 4.1.1.28), encoded by EUHG_RS11930 or WP_001005579.1.
- 2 Acetyl-CoA <-> Acetoacetyl-CoA + CoA in the cytosol. Acetyl Coenzyme A C-Acetyltransferase (EC 2.3.1.9), encoded by (EUHG_RS12495 or EUHG_RS20680) or (EUHG_RS12495 or EUHG_RS20680 or WP_000656051.1 or EUHG_RS18220 or WP_001206184.1).
- chorismate + L-glutamine -> anthranilate + L-glutamate + H+ + Pyruvate in the cytosol. anthranilate synthase (EC 4.1.3.27), encoded by 1068614.3.4855_2_5.peg or 1068614.3.4856_1.peg.
- anthranilate + 5-Phospho-alpha-D-ribose 1-diphosphate -> Diphosphate + N-(5-Phospho-D-ribosyl)anthranilate in the cytosol. anthranilate phosphoribosyltransferase (EC 2.4.2.18), encoded by 1068614.3.4855_2_5.peg.
- N-(5-Phospho-D-ribosyl)anthranilate <-> 1-(2-Carboxyphenylamino)-1-deoxy-D-ribulose 5-phosphate in the cytosol. phosphoribosylanthranilate isomerase (EC 5.3.1.24), encoded by 1068614.3.4854_9_6.peg.
- 1-(2-Carboxyphenylamino)-1-deoxy-D-ribulose 5-phosphate + H+ -> C-(3-Indolyl)-glycerol 3-phosphate + CO2 + H2O in the cytosol. indole-3-glycerol-phosphate synthase (EC 4.1.1.48), encoded by 1068614.3.4854_9_6.peg.
- C-(3-Indolyl)-glycerol 3-phosphate + L-serine -> Glyceraldehyde 3-phosphate + H2O + L-tryptophan in the cytosol. tryptophan synthase (indoleglycerol phosphate) (EC 4.2.1.20), encoded by 1068614.3.4852_10.peg or 1068614.3.4853_11.peg.
- C-(3-Indolyl)-glycerol 3-phosphate <-> Glyceraldehyde 3-phosphate + Indole in the cytosol. (1S,2R)-1-C-(indol-3-yl)glycerol 3-phosphate (EC 4.2.1.20), encoded by (EUHG_RS02275 and EUHG_RS02280) or EUHG_RS07680.
- Indole + L-serine -> H2O + L-tryptophan in the cytosol. tryptophan synthase (indole) (EC 4.2.1.122, 4.2.1.20), encoded by (EUHG_RS02280 and EUHG_RS02275) or EUHG_RS07680.
- H+ + L-tryptophan -> CO2 + Tryptamine in the cytosol. L-Tryptophan Decarboxy-Lyase (EC 4.1.1.28), encoded by EUHG_RS11930 or WP_001005579.1.
- O2 + L-tryptophan -> CO2 + H2O + Indole-3-acetamide in the cytosol. Tryptophan 2-monooxygenase (EC 1.13.12.3), no gene assigned.
- H2O + L-tryptophan -> Indole + Ammonium + Pyruvate in the cytosol. Tryptophanase (L-tryptophan) irreversible, no gene assigned.
- chorismate + Ammonium -> anthranilate + H2O + H+ + Pyruvate in the cytosol. anthranilate synthase 2 (EC 4.1.3.27), encoded by (EUHG_RS02260 and EUHG_RS02265) or (EUHG_RS07845 or WP_000052202.1).
- 5-(beta-Formylethyl)-4,6-dihydroxypicolinate + H2O + NADP+ <-> 5-(beta-Carboxyethyl)-4,6-dihydroxypicolinate + 2 H+ + NADPH in the cytosol. 5-(2-Formylethyl)-4,6-dihydroxypicolinate: NADP+ Oxidoreductase, encoded by WP_001289162.1 or EUHG_RS14960 or WP_000799956.1.
- 5-(beta-Formylethyl)-4,6-dihydroxypicolinate + H2O + NAD+ <-> 5-(beta-Carboxyethyl)-4,6-dihydroxypicolinate + 2 H+ + NADH in the cytosol. 5-(2-Formylethyl)-4,6-dihydroxypicolinate: NAD+ Oxidoreductase, encoded by EUHG_RS14960 or WP_001289162.1 or WP_000799956.1.
- 2 3-hydroxyanthranilate + 4 O2 -> Cinnavalininate + 2 Hydrogen peroxide + 4 H+ + 2 superoxide in the cytosol. Catalase (EC 1.11.1.6), encoded by EUHG_RS24070 or EUHG_RS11995.
- cis,cis-2-amino-3-(3-oxoprop-1-enyl)but-2-enedioate + H+ -> 2-aminomuconate 6-semialdehyde(1-) + CO2 in the cytosol. Picolinic Acid Decarboxylase (EC 4.1.1.45), encoded by WP_001265681.1.

Genes: WP_001005579.1, EUHG_RS11930, EUHG_RS12495, EUHG_RS20680, WP_000656051.1, EUHG_RS18220, WP_001206184.1, 1068614.3.4855_2_5.peg, 1068614.3.4856_1.peg, EUHG_RS02260, EUHG_RS02265, EUHG_RS07845, WP_000052202.1, WP_001289162.1, EUHG_RS14960, WP_000799956.1, EUHG_RS24070, EUHG_RS11995, 1068614.3.4854_9_6.peg, WP_001265681.1, 1068614.3.4852_10.peg, 1068614.3.4853_11.peg, EUHG_RS02280, EUHG_RS02275, EUHG_RS07680